TcruziCLBrener (maureencarey/paradigm): Glycine, serine and threonine metabolism
Organism: an organism or community that the file does not name
7 reactions and 2 genes.
The model file names no subsystems; reactions are grouped by the subsystem or pathway that their identifiers have in BiGG, VMH, KEGG or MetaCyc, so a group may be only a fragment of its pathway.

1. Glycine-cleavage complex (GCCa), EC 1.4.4.2
   Glycine + H+ + Lipoylprotein => S Aminomethyldihydrolipoylprotein + CO2  (cytoplasm)
   Genes: TcCLB_._506349_._40:pseudogenic_transcript-p1

2. Glycine cleavage complex  lipoamide   mitochondrial (GCC2am), EC 1.4.4.2
   Glycine + H+ + Lipoamide => S aminomethyldihydrolipoamide + CO2  (mitochondrion)
   Genes: TcCLB_._505919_._70:pseudogenic_transcript-p1

3. Glycine cleavage system  lipoamide  irreversible  mitochondrial (GCC2bim), EC 2.1.2.10
   S aminomethyldihydrolipoamide + 5,6,7,8-Tetrahydrofolate => Dihydrolipoamide + 5,10-Methylenetetrahydrofolate + Ammonium  (mitochondrion)
   Genes: TcCLB_._505919_._70:pseudogenic_transcript-p1

4. Glycine cleavage complex  lipoylprotein   mitochondrial (GCCam), EC 1.4.4.2
   Glycine + H+ + Lipoylprotein => S Aminomethyldihydrolipoylprotein + CO2  (mitochondrion)
   Genes: TcCLB_._505919_._70:pseudogenic_transcript-p1

5. Glycine cleavage complex  lipoylprotein  irreversible  mitochondrial (GCCbim), EC 2.1.2.10
   S Aminomethyldihydrolipoylprotein + 5,6,7,8-Tetrahydrofolate => Dihydrolipolprotein + 5,10-Methylenetetrahydrofolate + Ammonium  (mitochondrion)
   Genes: TcCLB_._505919_._70:pseudogenic_transcript-p1

6. Glycine cleavage complex  lipoylprotein   mitochondrial (GCCcm), EC 1.8.1.4
   Dihydrolipolprotein + NAD+ => H+ + Lipoylprotein + NADH  (mitochondrion)
   Genes: TcCLB_._505919_._70:pseudogenic_transcript-p1

7. Glycine dehydrogenase (decarboxylating) (GLYDHD), EC 1.4.4.2
   Glycine + Lipoylprotein => S Aminomethyldihydrolipoylprotein + CO2  (mitochondrion)
   Genes: TcCLB_._506349_._40:pseudogenic_transcript-p1

Genes: TcCLB_._506349_._40:pseudogenic_transcript-p1, TcCLB_._505919_._70:pseudogenic_transcript-p1